AGORA2 Lachnospira nov ERR1022391: Glycolysis/gluconeogenesis
Organism: Lachnospira nov ERR1022391
24 reactions and 24 genes.
Reactions are grouped by the subsystem they have in other AGORA2 strains.

- Ethanol + NAD+ ⇌ Acetaldehyde + H+ + NADH in the cytoplasm. alcohol dehydrogenase (ethanol) (EC 1.1.1.1, 1.1.1.71), encoded by ERR1022391.contigs.RAST.CDS.373 or ERR1022391.contigs.RAST.CDS.134 or ERR1022391.contigs.RAST.CDS.593. Rhea 25293; KEGG R00754; MetaNetX MNXR95725.
- Acetaldehyde + H2O + NAD+ → Acetate + 2 H+ + NADH in the cytoplasm. Aldehyde Dehydrogenase (Acetaldehyde, NAD) (EC 1.2.1.3, 1.2.1.5), encoded by ERR1022391.contigs.RAST.CDS.133. Rhea 25297; KEGG R00710; MetaNetX MNXR95749.
- Acetate + ATP + CoA → Acetyl-CoA + AMP + Diphosphate in the cytoplasm. Acetyl Coenzyme A Synthetase (EC 6.2.1.1), no gene assigned. Rhea 23179; KEGG R00235; MetaNetX MNXR95413.
- D-Glycerate 2-phosphate ⇌ H2O + Phosphoenolpyruvate in the cytoplasm. Enolase (EC 4.2.1.11), encoded by ERR1022391.contigs.RAST.CDS.3052. Rhea 10167; KEGG R00658; MetaNetX MNXR97932.
- ADP + H+ + Phosphoenolpyruvate → ATP + Pyruvate in the cytoplasm. Pyruvate Kinase (EC 2.7.1.40), encoded by ERR1022391.contigs.RAST.CDS.2232. Rhea 18160; KEGG R00200; MetaNetX MNXR103371.
- L-lactate + NAD+ ⇌ H+ + NADH + Pyruvate in the cytoplasm. L-Lactate Dehydrogenase (EC 1.1.1.27), encoded by ERR1022391.contigs.RAST.CDS.765 or ERR1022391.contigs.RAST.CDS.1228. Rhea 23447; KEGG R00703; MetaNetX MNXR101040.
- ATP + phosphate + Pyruvate → AMP + H+ + Phosphoenolpyruvate + Diphosphate in the cytoplasm. Pyruvate,phosphate dikinase. (EC 2.7.9.1), encoded by ERR1022391.contigs.RAST.CDS.2398. MetaNetX MNXR4389.
- ATP + D-Fructose 1-phosphate → ADP + D-Fructose 1,6-bisphosphate + H+ in the cytoplasm. fructose-1-phosphate kinase (EC 2.7.1.56), encoded by unknown gene and ERR1022391.contigs.RAST.CDS.1372. MetaNetX MNXR2301.
- D-Fructose 1,6-bisphosphate ⇌ Dihydroxyacetone phosphate + Glyceraldehyde 3-phosphate in the cytoplasm. Fructose-Bisphosphate Aldolase (EC 4.1.2.13), encoded by ERR1022391.contigs.RAST.CDS.1827. Rhea 14732; KEGG R01068; MetaNetX MNXR99459.
- Dihydroxyacetone phosphate ⇌ Glyceraldehyde 3-phosphate in the cytoplasm. Triose-Phosphate Isomerase (EC 5.3.1.1), encoded by ERR1022391.contigs.RAST.CDS.2292. KEGG R01015; MetaNetX MNXR104918.
- Glyceraldehyde 3-phosphate + NAD+ + phosphate ⇌ 3-Phospho-D-glyceroyl phosphate + H+ + NADH in the cytoplasm. Glyceraldehyde-3-Phosphate Dehydrogenase (EC 1.2.1.12, 1.2.1.59), encoded by ERR1022391.contigs.RAST.CDS.2294. Rhea 10303; KEGG R01061; MetaNetX MNXR100040.
- 3-Phospho-D-glycerate + ATP ⇌ 3-Phospho-D-glyceroyl phosphate + ADP in the cytoplasm. Phosphoglycerate Kinase (EC 2.7.2.3), encoded by ERR1022391.contigs.RAST.CDS.2293. Rhea 14804; KEGG R01512; MetaNetX MNXR102538.
- D-Fructose 1,6-bisphosphate + H2O → D-Fructose 6-phosphate + phosphate in the cytoplasm. Fructose-Bisphosphatase (EC 3.1.3.11), encoded by ERR1022391.contigs.RAST.CDS.1292. MetaNetX MNXR99465.
- beta-D-glucose 6-phosphate ⇌ D-Fructose 6-phosphate in the cytoplasm. beta-D-Glucose 6-phosphate ketol-isomerase (EC 5.3.1.9), encoded by ERR1022391.contigs.RAST.CDS.73. MetaNetX MNXR82946.
- ATP + D-Fructose 6-phosphate → ADP + D-Fructose 1,6-bisphosphate + H+ in the cytoplasm. Phosphofructokinase (EC 2.7.1.11), encoded by ERR1022391.contigs.RAST.CDS.3182 or ERR1022391.contigs.RAST.CDS.1687. MetaNetX MNXR102507.
- D-Glucose 6-phosphate ⇌ D-Fructose 6-phosphate in the cytoplasm. Glucose-6-Phosphate Isomerase (EC 5.3.1.9), encoded by ERR1022391.contigs.RAST.CDS.73. MetaNetX MNXR102535.
- beta D-glucose ⇌ D-glucose in the cytoplasm. aldose 1-epimerase (glucose), reversible (EC 5.1.3.3), encoded by ERR1022391.contigs.RAST.CDS.1381. MetaNetX MNXR93728.
- ATP + D-glucose → ADP + D-Glucose 6-phosphate + H+ in the cytoplasm. Hexokinase (D-Glucose:ATP) (EC 2.7.1.1, 2.7.1.2), encoded by ERR1022391.contigs.RAST.CDS.299. Rhea 17828; KEGG R00299; MetaNetX MNXR100612.
- D-Glucose 6-phosphate ⇌ beta-D-glucose 6-phosphate in the cytoplasm. alpha-D-Glucose 6-phosphate ketol-isomerase (EC 5.3.1.9), encoded by ERR1022391.contigs.RAST.CDS.73. MetaNetX MNXR69084.
- ATP + D-Glucose 1-phosphate + H+ → ADP alpha-D-glucoside(2-) + Diphosphate in the cytoplasm. glucose-1-phosphate adenylyltransferase (EC 2.7.7.27), encoded by ERR1022391.contigs.RAST.CDS.834 and ERR1022391.contigs.RAST.CDS.833. MetaNetX MNXR33815.
- ATP + beta D-glucose → ADP + beta-D-glucose 6-phosphate + H+ in the cytoplasm. ATPD-glucose 6-phosphotransferase (EC 2.7.1.1), encoded by ERR1022391.contigs.RAST.CDS.299. MetaNetX MNXR5673.
- ATP + D-Tagatose 6-phosphate → ADP + H+ + D-Tagatose 1,6-biphosphate in the cytoplasm. Phosphofructokinase (EC 2.7.1.11), encoded by (ERR1022391.contigs.RAST.CDS.1372 and unknown gene) or ERR1022391.contigs.RAST.CDS.1687 or ERR1022391.contigs.RAST.CDS.3182. MetaNetX MNXR4173.
- D-Glycerate 2-phosphate ⇌ 3-Phospho-D-glycerate in the cytoplasm. Phosphoglycerate Mutase (EC 5.4.2.1, 5.4.2.11, 5.4.2.12), encoded by ERR1022391.contigs.RAST.CDS.2635 or ERR1022391.contigs.RAST.CDS.2291. Rhea 15904; KEGG R01518; MetaNetX MNXR102547.
- D-Glyceraldehyde + H2O + NAD+ ⇌ D-glycerate + 2 H+ + NADH in the cytoplasm. D-Glyceraldehyde:NAD+ Oxidoreductase Ec:1.2.1.3, encoded by ERR1022391.contigs.RAST.CDS.133. MetaNetX MNXR2740.